# 2-Oxocarboxylic acid metabolism - Actinoplanes sp. SE50/110
KEGG pathway ase01210
Organism: Actinoplanes sp. SE50/110 (Prokaryotes > Bacteria > Actinomycetota > Actinoplanes)
Derived from the reference map by orthology, which does not show that the pathway is active here.
Class: Pathway map

## Valine/isoleucine biosynthesis, pyruvate => valine / 2-oxobutanoate => isoleucine (module M00019, complete in this genome)
1) Pyruvate => (S)-2-Acetolactate. (S)-2-Acetolactate + CO2 <=> 2 Pyruvate (R00226, EC 2.2.1.6). Catalysed by acetolactate synthase I/II/III large subunit: ilvB (ACPL_7371); acetolactate synthase I/III small subunit: ilvH (ACPL_7370).
2) (S)-2-Acetolactate <=> 3-Hydroxy-3-methyl-2-oxobutanoic acid (R05071, EC 1.1.1.86). Catalysed by ketol-acid reductoisomerase: ilvC (ACPL_7369).
3) 3-Hydroxy-3-methyl-2-oxobutanoic acid => (R)-2,3-Dihydroxy-3-methylbutanoate. (R)-2,3-Dihydroxy-3-methylbutanoate + NADP+ <=> 3-Hydroxy-3-methyl-2-oxobutanoic acid + NADPH + H+ (R04440, EC 1.1.1.86). Catalysed by ketol-acid reductoisomerase: ilvC.
Alternative to steps 2-3: (S)-2-Acetolactate => (R)-2,3-Dihydroxy-3-methylbutanoate. (R)-2,3-Dihydroxy-3-methylbutanoate + NADP+ <=> (S)-2-Acetolactate + NADPH + H+ (R04439, EC 1.1.1.86). Catalysed by ketol-acid reductoisomerase: ilvC.
4) (R)-2,3-Dihydroxy-3-methylbutanoate => 3-Methyl-2-oxobutanoic acid. (R)-2,3-Dihydroxy-3-methylbutanoate <=> 3-Methyl-2-oxobutanoic acid + H2O (R04441, EC 4.2.1.9). Catalysed by dihydroxy-acid dehydratase: ilvD (ACPL_7373).
5) 3-Methyl-2-oxobutanoic acid <=> L-Valine. L-Valine + 2-Oxoglutarate <=> 3-Methyl-2-oxobutanoic acid + L-Glutamate (R01214, EC 2.6.1.42). Catalysed by branched-chain amino acid aminotransferase: ilvE (ACPL_7365).
6) New starting compound: 2-Oxobutanoate => (S)-2-Aceto-2-hydroxybutanoate. Pyruvate + 2-Oxobutanoate <=> (S)-2-Aceto-2-hydroxybutanoate + CO2 (R08648, EC 2.2.1.6). Catalysed by acetolactate synthase I/II/III large subunit: ilvB; acetolactate synthase I/III small subunit: ilvH.
7) (S)-2-Aceto-2-hydroxybutanoate <=> (R)-3-Hydroxy-3-methyl-2-oxopentanoate (R05069, EC 1.1.1.86). Catalysed by ketol-acid reductoisomerase: ilvC.
8) (R)-3-Hydroxy-3-methyl-2-oxopentanoate => (R)-2,3-Dihydroxy-3-methylpentanoate. (R)-2,3-Dihydroxy-3-methylpentanoate + NADP+ <=> (R)-3-Hydroxy-3-methyl-2-oxopentanoate + NADPH + H+ (R05068, EC 1.1.1.86). Catalysed by ketol-acid reductoisomerase: ilvC.
9) (R)-2,3-Dihydroxy-3-methylpentanoate => (S)-3-Methyl-2-oxopentanoic acid. (R)-2,3-Dihydroxy-3-methylpentanoate <=> (S)-3-Methyl-2-oxopentanoic acid + H2O (R05070, EC 4.2.1.9). Catalysed by dihydroxy-acid dehydratase: ilvD.
10) (S)-3-Methyl-2-oxopentanoic acid <=> L-Isoleucine. L-Isoleucine + 2-Oxoglutarate <=> (S)-3-Methyl-2-oxopentanoic acid + L-Glutamate (R02199, EC 2.6.1.42). Catalysed by branched-chain amino acid aminotransferase: ilvE.

## Citrate cycle, first carbon oxidation, oxaloacetate => 2-oxoglutarate (module M00010, complete in this genome)
1) Oxaloacetate + Acetyl-CoA => Citrate. Citrate + CoA <=> Acetyl-CoA + H2O + Oxaloacetate (R00351, EC 2.3.3.1). Catalysed by citrate synthase: citA (ACPL_2557), ACPL_2558, ACPL_5308, ACPL_549.
2) Citrate => Isocitrate. Citrate <=> cis-Aconitate + H2O (R01325, EC 4.2.1.3). Catalysed by aconitate hydratase A / 2-methylisocitrate dehydratase: acnA (ACPL_1902). Then: Isocitrate <=> cis-Aconitate + H2O (R01900, EC 4.2.1.3). Catalysed by aconitate hydratase A / 2-methylisocitrate dehydratase: acnA. Alternatively: Citrate <=> Isocitrate (R01324, EC 4.2.1.3). Catalysed by aconitate hydratase A / 2-methylisocitrate dehydratase: acnA.
3) Isocitrate => 2-Oxoglutarate. Isocitrate + NADP+ <=> Oxalosuccinate + NADPH + H+ (R01899, EC 1.1.1.42). Catalysed by isocitrate dehydrogenase: icdA (ACPL_900). Then: Oxalosuccinate <=> 2-Oxoglutarate + CO2 (R00268, EC 1.1.1.42). Catalysed by isocitrate dehydrogenase: icdA. Alternatively: Isocitrate + NADP+ <=> 2-Oxoglutarate + CO2 + NADPH + H+ (R00267, EC 1.1.1.42). Catalysed by isocitrate dehydrogenase: icdA.

## Ornithine biosynthesis, glutamate => ornithine (module M00028, complete in this genome)
1) L-Glutamate => N-Acetyl-L-glutamate. Acetyl-CoA + L-Glutamate <=> CoA + N-Acetyl-L-glutamate (R00259, EC 2.3.1.1). Catalysed by amino-acid N-acetyltransferase: ACPL_936; glutamate N-acetyltransferase / amino-acid N-acetyltransferase: argJ (ACPL_6413); N-acetylglutamate synthase: ACPL_7646.
2) N-Acetyl-L-glutamate => N-Acetyl-L-glutamate 5-phosphate. ATP + N-Acetyl-L-glutamate <=> ADP + N-Acetyl-L-glutamate 5-phosphate (R02649, EC 2.7.2.8). Catalysed by acetylglutamate kinase: argB (ACPL_6414), lysK (ACPL_7489).
3) N-Acetyl-L-glutamate 5-phosphate => N-Acetyl-L-glutamate 5-semialdehyde. N-Acetyl-L-glutamate 5-semialdehyde + Orthophosphate + NADP+ <=> N-Acetyl-L-glutamate 5-phosphate + NADPH + H+ (R03443, EC 1.2.1.38). Catalysed by N-acetyl-gamma-glutamyl-phosphate reductase: argC (ACPL_6412).
4) N-Acetyl-L-glutamate 5-semialdehyde => N-Acetylornithine. N-Acetylornithine + 2-Oxoglutarate <=> N-Acetyl-L-glutamate 5-semialdehyde + L-Glutamate (R02283, EC 2.6.1.11). Catalysed by acetylornithine/N-succinyldiaminopimelate aminotransferase: argD (ACPL_6415).
5) N-Acetylornithine => L-Ornithine. N-Acetylornithine + H2O <=> Acetate + L-Ornithine (R00669, EC 3.5.1.16). Catalysed by acetylornithine deacetylase: lysK. Alternatively: N-Acetylornithine + L-Glutamate <=> L-Ornithine + N-Acetyl-L-glutamate (R02282, EC 2.3.1.35). Catalysed by glutamate N-acetyltransferase / amino-acid N-acetyltransferase: argJ.

## Leucine biosynthesis, 2-oxoisovalerate => 2-oxoisocaproate (module M00432, complete in this genome)
1) 3-Methyl-2-oxobutanoic acid + Acetyl-CoA => alpha-Isopropylmalate. alpha-Isopropylmalate + CoA <=> Acetyl-CoA + 3-Methyl-2-oxobutanoic acid + H2O (R01213, EC 2.3.3.13). Catalysed by 2-isopropylmalate synthase: leuA (ACPL_1029), ACPL_7356, leuA (ACPL_8124), leuA (ACPL_994).
2) alpha-Isopropylmalate => (2R,3S)-3-Isopropylmalate. alpha-Isopropylmalate <=> 2-Isopropylmaleate + H2O (R03968, EC 4.2.1.33). Catalysed by 3-isopropylmalate/(R)-2-methylmalate dehydratase large subunit: leuC (ACPL_7347); 3-isopropylmalate/(R)-2-methylmalate dehydratase small subunit: leuD (ACPL_7346). Then: (2R,3S)-3-Isopropylmalate <=> 2-Isopropylmaleate + H2O (R04001, EC 4.2.1.33). Catalysed by 3-isopropylmalate/(R)-2-methylmalate dehydratase large subunit: leuC; 3-isopropylmalate/(R)-2-methylmalate dehydratase small subunit: leuD.
3) (2R,3S)-3-Isopropylmalate => 4-Methyl-2-oxopentanoate. (2R,3S)-3-Isopropylmalate + NAD+ <=> (2S)-2-Isopropyl-3-oxosuccinate + NADH + H+ (R04426, EC 1.1.1.85). Catalysed by 3-isopropylmalate dehydrogenase: leuB (ACPL_7366). Then: 4-Methyl-2-oxopentanoate + CO2 <=> (2S)-2-Isopropyl-3-oxosuccinate (R01652). Non-enzymatic.

## Ectoine biosynthesis, aspartate => ectoine (module M00033, partly present)
1) L-Aspartate => 4-Phospho-L-aspartate. ATP + L-Aspartate <=> ADP + 4-Phospho-L-aspartate (R00480, EC 2.7.2.4). Catalysed by aspartate kinase: ask (ACPL_8122).
2) 4-Phospho-L-aspartate => L-Aspartate 4-semialdehyde. L-Aspartate 4-semialdehyde + Orthophosphate + NADP+ <=> 4-Phospho-L-aspartate + NADPH + H+ (R02291, EC 1.2.1.11). Catalysed by aspartate-semialdehyde dehydrogenase: asd2 (ACPL_1558), asd1 (ACPL_8121).
3) L-Aspartate 4-semialdehyde => L-2,4-Diaminobutanoate. L-Glutamate + L-Aspartate 4-semialdehyde <=> 2-Oxoglutarate + L-2,4-Diaminobutanoate (R06977, EC 2.6.1.76). Catalysed by diaminobutyrate-2-oxoglutarate transaminase: ectB (ACPL_4135).
4) L-2,4-Diaminobutanoate => N(gamma)-Acetyldiaminobutyrate. Reaction R06978. No gene is listed for this step.
5) N(gamma)-Acetyldiaminobutyrate => Ectoine. Reaction R06979. No gene is listed for this step.

## Isoleucine biosynthesis, pyruvate => 2-oxobutanoate (module M00535, partly present)
1) Pyruvate => (R)-2-Methylmalate. Reaction R07399. No gene is listed for this step.
2) (R)-2-Methylmalate => 2-Methylmaleate. (R)-2-Methylmalate <=> 2-Methylmaleate + H2O (R03896, EC 4.2.1.35). Catalysed by 3-isopropylmalate/(R)-2-methylmalate dehydratase large subunit: leuC; 3-isopropylmalate/(R)-2-methylmalate dehydratase small subunit: leuD.
3) 2-Methylmaleate => D-erythro-3-Methylmalate. 2-Methylmaleate + H2O <=> D-erythro-3-Methylmalate (R03898, EC 4.2.1.35). Catalysed by 3-isopropylmalate/(R)-2-methylmalate dehydratase large subunit: leuC; 3-isopropylmalate/(R)-2-methylmalate dehydratase small subunit: leuD.
4) D-erythro-3-Methylmalate => 2-Oxobutanoate. 2-Oxobutanoate + CO2 + NADH + H+ <=> D-erythro-3-Methylmalate + NAD+ (R00994, EC 1.1.1.85). Catalysed by 3-isopropylmalate dehydrogenase: leuB.

## Further reactions
L-2-Aminoadipate => LysW-gamma-L-alpha-aminoadipate. L-2-Aminoadipate + alpha-Aminoadipate carrier protein LysW + ATP <=> LysW-gamma-L-alpha-aminoadipate + ADP + Orthophosphate (R09775, EC 6.3.2.43). Catalysed by [lysine-biosynthesis-protein LysW]---L-2-aminoadipate ligase: rimK (ACPL_7493).
LysW-gamma-L-alpha-aminoadipyl 6-phosphate => LysW-gamma-L-alpha-aminoadipate 6-semialdehyde. LysW-gamma-L-alpha-aminoadipyl 6-phosphate + NADPH + H+ <=> LysW-gamma-L-alpha-aminoadipate 6-semialdehyde + NADP+ + Orthophosphate (R09777, EC 1.2.1.103). Catalysed by [amino group carrier protein]-6-phospho-L-2-aminoadipate/5-phospho-L-glutamate reductase: argC (ACPL_7490).
LysW-L-glutamyl 5-phosphate => LysW-L-glutamate 5-semialdehyde. LysW-L-glutamyl 5-phosphate + NADPH + H+ <=> LysW-L-glutamate 5-semialdehyde + NADP+ + Orthophosphate (R10931, EC 1.2.1.106). Catalysed by [amino group carrier protein]-6-phospho-L-2-aminoadipate/5-phospho-L-glutamate reductase: argC.
2-Oxoglutarate <=> L-Glutamate. L-Alanine + 2-Oxoglutarate <=> Pyruvate + L-Glutamate (R00258, EC 2.6.1.2). Catalysed by alanine-synthesizing transaminase: aat3 (ACPL_6750).
Links 2-Oxoglutarate + L-Phenylalanine and L-Glutamate + Phenylpyruvate. L-Phenylalanine + 2-Oxoglutarate <=> Phenylpyruvate + L-Glutamate (R00694, EC 2.6.1.1). Catalysed by aspartate aminotransferase: aspC (ACPL_2713), ACPL_6083.
Links 2-Oxoglutarate + L-Tyrosine and L-Glutamate + 3-(4-Hydroxyphenyl)pyruvate. L-Tyrosine + 2-Oxoglutarate <=> 3-(4-Hydroxyphenyl)pyruvate + L-Glutamate (R00734, EC 2.6.1.1). Catalysed by aspartate aminotransferase: aspC, ACPL_6083.
2-Oxoglutarate => Succinyl-CoA. 2 Reduced ferredoxin + Succinyl-CoA + CO2 + 2 H+ <=> 2 Oxidized ferredoxin + 2-Oxoglutarate + CoA (R01197, EC 1.2.7.11, 1.2.7.3). Catalysed by 2-oxoglutarate/2-oxoacid ferredoxin oxidoreductase subunit alpha: porA (ACPL_7852); 2-oxoglutarate/2-oxoacid ferredoxin oxidoreductase subunit beta: ACPL_7853.
2-Oxoglutarate => Succinyl-CoA. 2-Oxoglutarate + CoA + NAD+ <=> Succinyl-CoA + CO2 + NADH + H+ (R08549, EC 1.2.1.105). Catalysed by dihydrolipoyl dehydrogenase: lpdA (ACPL_1618), lpd (ACPL_2053); multifunctional 2-oxoglutarate metabolism enzyme: sucA (ACPL_7545).
2-Oxoadipate => Glutaryl-CoA. 2-Oxoadipate + CoA + NAD+ <=> Glutaryl-CoA + CO2 + NADH + H+ (R01933, EC 1.2.1.-). Catalysed by dihydrolipoyl dehydrogenase: lpdA, lpd.
2-Oxoadipate <=> L-2-Aminoadipate. L-2-Aminoadipate + 2-Oxoglutarate <=> 2-Oxoadipate + L-Glutamate (R01939, EC 2.6.1.39). Catalysed by 2-aminoadipate transaminase: ACPL_4302, ACPL_8270, ACPL_8375.
Pyruvate => Acetyl-CoA. Pyruvate + CoA + NAD+ <=> Acetyl-CoA + CO2 + NADH + H+ (R00209, EC 1.2.1.104). Catalysed by pyruvate dehydrogenase E1 component: aceE (ACPL_1531), ACPL_4513; dihydrolipoyl dehydrogenase: lpdA, lpd; pyruvate dehydrogenase E2 component (dihydrolipoyllysine-residue acetyltransferase): sucB (ACPL_1616), ACPL_1617.
Pyruvate => Acetyl-CoA. 2 Reduced ferredoxin + Acetyl-CoA + CO2 + 2 H+ <=> 2 Oxidized ferredoxin + Pyruvate + CoA (R01196, EC 1.2.7.11). Catalysed by 2-oxoglutarate/2-oxoacid ferredoxin oxidoreductase subunit alpha: porA; 2-oxoglutarate/2-oxoacid ferredoxin oxidoreductase subunit beta: ACPL_7853.
3-Methyl-2-oxobutanoic acid => 2-Methylpropanoyl-CoA. 3-Methyl-2-oxobutanoic acid + CoA + NAD+ <=> 2-Methylpropanoyl-CoA + CO2 + NADH + H+ (R01210, EC 1.2.1.25). Catalysed by 2-oxoisovalerate dehydrogenase E1 component subunit alpha: ACPL_195, bkdA (ACPL_4867); 2-oxoisovalerate dehydrogenase E1 component subunit beta: ACPL_194, bkdB (ACPL_4866); dihydrolipoyl dehydrogenase: lpdA, lpd; 2-oxoisovalerate dehydrogenase E2 component (dihydrolipoyl transacylase): bkdH (ACPL_193), pdhC (ACPL_4865); 2-oxoisovalerate dehydrogenase E1 component: ACPL_1533.
2-Oxobutanoate <=> (S)-2-Aminobutanoate. (S)-2-Aminobutanoate + 2-Oxoglutarate <=> 2-Oxobutanoate + L-Glutamate (R10991, EC 2.6.1.42). Catalysed by branched-chain amino acid aminotransferase: ilvE.
(S)-3-Methyl-2-oxopentanoic acid => (S)-2-Methylbutanoyl-CoA. (S)-3-Methyl-2-oxopentanoic acid + CoA + NAD+ <=> (S)-2-Methylbutanoyl-CoA + CO2 + NADH + H+ (R03171, EC 1.2.1.25). Catalysed by 2-oxoisovalerate dehydrogenase E1 component subunit alpha: ACPL_195, bkdA; 2-oxoisovalerate dehydrogenase E1 component subunit beta: ACPL_194, bkdB; dihydrolipoyl dehydrogenase: lpdA, lpd; 2-oxoisovalerate dehydrogenase E2 component (dihydrolipoyl transacylase): bkdH, pdhC; 2-oxoisovalerate dehydrogenase E1 component: ACPL_1533.
Oxaloacetate <=> L-Aspartate. L-Aspartate + 2-Oxoglutarate <=> Oxaloacetate + L-Glutamate (R00355, EC 2.6.1.1). Catalysed by aspartate aminotransferase: aspC, ACPL_6083.
alpha-Isopropylmalate => (2R,3S)-3-Isopropylmalate. (2R,3S)-3-Isopropylmalate <=> alpha-Isopropylmalate (R10170, EC 4.2.1.33). Catalysed by 3-isopropylmalate/(R)-2-methylmalate dehydratase large subunit: leuC; 3-isopropylmalate/(R)-2-methylmalate dehydratase small subunit: leuD.
(2R,3S)-3-Isopropylmalate => 4-Methyl-2-oxopentanoate. (2R,3S)-3-Isopropylmalate + NAD+ <=> 4-Methyl-2-oxopentanoate + CO2 + NADH + H+ (R10052, EC 1.1.1.85). Catalysed by 3-isopropylmalate dehydrogenase: leuB.
4-Methyl-2-oxopentanoate <=> L-Leucine. L-Leucine + 2-Oxoglutarate <=> 4-Methyl-2-oxopentanoate + L-Glutamate (R01090, EC 2.6.1.42). Catalysed by branched-chain amino acid aminotransferase: ilvE.
4-Methyl-2-oxopentanoate => 3-Methylbutanoyl-CoA. 4-Methyl-2-oxopentanoate + CoA + NAD+ <=> 3-Methylbutanoyl-CoA + CO2 + NADH + H+ (R01651, EC 1.2.1.25). Catalysed by 2-oxoisovalerate dehydrogenase E1 component subunit alpha: ACPL_195, bkdA; 2-oxoisovalerate dehydrogenase E1 component subunit beta: ACPL_194, bkdB; dihydrolipoyl dehydrogenase: lpdA, lpd; 2-oxoisovalerate dehydrogenase E2 component (dihydrolipoyl transacylase): bkdH, pdhC; 2-oxoisovalerate dehydrogenase E1 component: ACPL_1533.
L-Alanine <=> Pyruvate. L-Alanine + Glyoxylate <=> Pyruvate + Glycine (R00369, EC 2.6.1.-). Catalysed by 2-aminoadipate transaminase: ACPL_4302, ACPL_8270, ACPL_8375.
2-(2'-Methylthio)ethylmalic acid <=> 3-(2'-Methylthio)ethylmalic acid (R08620, EC 4.2.1.170). Catalysed by 3-isopropylmalate/(R)-2-methylmalate dehydratase large subunit: leuC.
Links 2-Oxo-5-methylthiopentanoic acid and Homomethionine. 2-Oxo-5-methylthiopentanoic acid + L-Amino acid <=> Homomethionine + 2-Oxo acid (R08622, EC 2.6.1.-). Catalysed by branched-chain amino acid aminotransferase: ilvE.
2-(3'-Methylthio)propylmalic acid <=> 3-(3'-Methylthio)propylmalic acid (R08624, EC 4.2.1.170). Catalysed by 3-isopropylmalate/(R)-2-methylmalate dehydratase large subunit: leuC.
Links 2-Oxo-6-methylthiohexanoic acid and Dihomomethionine. 2-Oxo-6-methylthiohexanoic acid + L-Amino acid <=> Dihomomethionine + 2-Oxo acid (R08626, EC 2.6.1.-). Catalysed by branched-chain amino acid aminotransferase: ilvE.
2-(4'-Methylthio)butylmalic acid <=> 3-(4'-Methylthio)butylmalic acid (R08628, EC 4.2.1.170). Catalysed by 3-isopropylmalate/(R)-2-methylmalate dehydratase large subunit: leuC.
2-(5'-Methylthio)pentylmalic acid <=> 3-(5'-Methylthio)pentylmalic acid (R08634, EC 4.2.1.170). Catalysed by 3-isopropylmalate/(R)-2-methylmalate dehydratase large subunit: leuC.
2-(6'-Methylthio)hexylmalic acid <=> 3-(6'-Methylthio)hexylmalic acid (R08641, EC 4.2.1.170). Catalysed by 3-isopropylmalate/(R)-2-methylmalate dehydratase large subunit: leuC.
2-(7'-Methylthio)heptylmalic acid <=> 3-(7'-Methylthio)heptylmalic acid (R08645, EC 4.2.1.170). Catalysed by 3-isopropylmalate/(R)-2-methylmalate dehydratase large subunit: leuC.

## Modules complete in this genome
Valine/isoleucine biosynthesis, pyruvate => valine / 2-oxobutanoate => isoleucine (M00019)
Ornithine biosynthesis, glutamate => ornithine (M00028)
Citrate cycle, first carbon oxidation, oxaloacetate => 2-oxoglutarate (M00010)
Citrate cycle, second carbon oxidation, 2-oxoglutarate => oxaloacetate (M00011)
Leucine biosynthesis, 2-oxoisovalerate => 2-oxoisocaproate (M00432)
Pyruvate oxidation, pyruvate => acetyl-CoA (M00307)
